A KEGG organism pathway
Organism: Kocuria sp. KD4 (Prokaryotes > Bacteria > Actinomycetota > Kocuria)
Genes are placed on KEGG's reference pathway by orthology. The organism may not use every step.

## Reaction sequence 1 (genes listed for only part of it)
1) Sulfate => Adenylyl sulfate. ATP + Sulfate <=> Diphosphate + Adenylyl sulfate (R00529, EC 2.7.7.4). Catalysed by sulfate adenylyltransferase subunit 1: HBK84_02930; sulfate adenylyltransferase subunit 2: cysD (HBK84_02925).
2) Adenylyl sulfate => 3'-Phosphoadenylyl sulfate. Reaction R00509. No gene is listed for this step.
3) 3'-Phosphoadenylyl sulfate => Sulfite. Thioredoxin + 3'-Phosphoadenylyl sulfate <=> Thioredoxin disulfide + Sulfite + Adenosine 3',5'-bisphosphate (R02021, EC 1.8.4.8). Catalysed by phosphoadenosine phosphosulfate reductase: HBK84_02920.
4) Sulfite => Hydrogen sulfide. Hydrogen sulfide + 6 Oxidized ferredoxin + 3 H2O <=> Sulfite + 6 Reduced ferredoxin + 6 H+ (R00859, EC 1.8.7.1). Catalysed by sulfite reductase (ferredoxin): HBK84_02915.

Name of this pathway: Sulfur cycle - Kocuria sp. KD4
KEGG pathway kod01320
Class: Pathway map

Sulfur is one of the six most common chemical elements CHNOPS that constitute living organisms. This map shows a biogeochemical cycle of sulfur compounds and how different microorganisms are responsible for chemical transformations under different environments including atmospheric, hydrospheric and lithospheric environments. Details of chemical reactions and responsible enzymes are shown in map00920 for Sulfur metabolism. Here chemical transformations are represented by KEGG modules, including sulfur reduction from elemental sulfur to hydrogen sulfide by sulfur-reducing bacteria and archaea, sulfide oxidation from hydrogen sulfide to elemental sulfur by sulfur-oxidizing phototrophs, sulfur oxidataion from thiosulfate to sulfate by sulfur-oxidizing chemotrophs, dissimilatory sulfate reduction by sulfate-reducing bacteria and archaea, and assimilatory sulfate reduction by both prokaryotes and eukaryotes excluding animals.

## Modules complete in this genome
- Cysteine biosynthesis, serine => cysteine (M00021)
